Homo sapiens (matthiaskoenig/cy3sbml), a genome-scale metabolic model of Homo sapiens: subsystems with one or two reactions
The model file names no subsystems; reactions are grouped by the subsystem or pathway that their identifiers have in BiGG, VMH, KEGG or MetaCyc, so a group may be only a fragment of its pathway.

Murein Recycling
- ATP + N-Acetyl-D-glucosamine → H+ + ADP + N-Acetyl-D-glucosamine 6-phosphate in the cytosol. N-acetylglucosamine kinase (EC 2.7.1.59), no gene assigned.

Riboflavin metabolism
- H2O + FAD → 2 H+ + FMN + AMP in the cytosol. FAD diphosphatase (EC 3.6.1.18, 3.6.1.9), no gene assigned.
- H2O + FMN → Phosphate + Riboflavin in the cytosol. ACP1 - FMN (EC 3.1.3.102, 3.1.3.2), no gene assigned.

Nucleotides
- H2O + H+ + AMP → IMP + Ammonium in the cytosol. R Adenosine monophosphate - deaminase (EC 3.5.4.17, 3.5.4.6), no gene assigned.
- H2O + P1,P4-Bis(5'-adenosyl) tetraphosphate → 2 H+ + ATP + AMP in the cytosol. Ap4A hydrolase, asymmetrically (EC 3.6.1.17, 3.6.1.61), no gene assigned.

Methionine Salvage
- H2O + 2,3-diketo-5-methylthio-1-phosphopentane → Phosphate + 1,2-Dihydroxy-5-(methylthio)pent-1-en-3-one in the cytosol. enolase-phosphatase E1 (EC 3.1.3.77), no gene assigned.
- 1,2-Dihydroxy-5-(methylthio)pent-1-en-3-one + O2 → 2-keto-4-methylthiobutyrate + 2 H+ + Formate in the cytosol. 1;2-dihydroxy-3-keto-5-methylthiopentene dioxygenase (EC 1.13.11.54), no gene assigned.

Urea cycle/amino group metabolism
- H2O + L-Arginine → Urea + Ornithine in the cytosol. R - arginase (EC 3.5.3.1), no gene assigned.
- S-Adenosylmethioninamine + Spermidine → H+ + M Spermine - + 5-Methylthioadenosine in the cytosol. R spermine - synthase (EC 2.5.1.16, 2.5.1.22), no gene assigned.

ROS Detoxification
- 2 Hydrogen peroxide → 2 H2O + O2 in the cytosol. catalase (EC 1.11.1.21, 1.11.1.6), no gene assigned.

'
- NADH → H+ + NAD+ in the cytosol. demand NADH (EC 1.8.1.15), no gene assigned.

Galactose metabolism
- D-Galactose + NADPH + H+ ⇌ Galactitol + NADP+ in the cytosol. D-Galactose:NADP+ 1-oxidoreductase (EC 1.1.1.21), no gene assigned.
- UTP + alpha-D-Galactose 1-phosphate + H+ ⇌ Diphosphate + UDPgalactose in the cytosol. R galactose 1 phosphate - uridylyltransferase (EC 2.7.7.10, 2.7.7.64), no gene assigned.

Glutamate metabolism
- L-Glutamate + ATP + Ammonium → Phosphate + H+ + ADP + L-Glutamine in the cytosol. glutamine synthetase (EC 6.3.1.2), no gene assigned.

Ascorbate and aldarate metabolism
- Dehydroascorbate + 2 Reduced glutathione → Oxidized glutathione + L-Ascorbate in the cytosol. Glutathione dehydrogenase (dehydroascorbate reductase) (EC 1.8.5.1), no gene assigned.

Butanoate metabolism
- H2O + CO2 ⇌ H+ + Bicarbonate in the cytosol. HCO3 equilibration reaction (EC 4.2.1.1), no gene assigned.

EICOSANOID METABOLISM
- H2O + Leukotriene A4 → Leukotriene B4 in the cytosol. Leukotriene A-4 hydrolase (EC 3.3.2.6), no gene assigned.

Anaplerotic Reactions
- L-Malate + NADP+ → Pyruvate + CO2 + NADPH in the cytosol. malic enzyme (NADP) (EC 1.1.1.40), no gene assigned.
- Diphosphate + H2O → 2 Phosphate + H+ in the cytosol. inorganic diphosphatase (EC 3.6.1.1), no gene assigned.

Tyrosine, Tryptophan, and Phenylalanine Metabolism
- 2-Oxoglutarate + L-Phenylalanine ⇌ L-Glutamate + Phenylpyruvate in the cytosol. phenylalanine transaminase (EC 2.6.1.1, 2.6.1.5, 2.6.1.57), no gene assigned.

Histidine metabolism
- alpha-D-Ribose 5-phosphate + ATP ⇌ 5-Phospho-alpha-D-ribose 1-diphosphate + H+ + AMP in the cytosol. phosphoribosylpyrophosphate synthetase (EC 2.7.6.1), no gene assigned.

Vitamin B6 metabolism
- H2O + Pyridoxal + O2 → 4-Pyridoxate + Hydrogen peroxide in the cytosol. Pyridoxal dehydrogenase (EC 1.2.3.8), no gene assigned.